One subsystem of Acaryochloris_sp__CCMEE_5410_SEED_model (sandialabs/RetSynth), a genome-scale metabolic model of Acaryochloris sp. CCMEE 5410: 3 reactions and 4 genes.
The model file names no subsystems; reactions are grouped by the subsystem or pathway that their identifiers have in BiGG, VMH, KEGG or MetaCyc, so a group may be only a fragment of its pathway.

1. (S)-3-Hydroxybutanoyl-CoA:NAD+ oxidoreductase, EC 1.1.1.35
   (S)-3-Hydroxybutyryl-CoA + NAD ⇌ H+ + NADH + Acetoacetyl-CoA  (cytosol_0)
   Genes: kb|g.735.peg.5159 and kb|g.735.peg.5159

2. Acetyl-CoA:acetyl-CoA C-acetyltransferase, EC 2.3.1.16
   2 Acetyl-CoA ⇌ CoA + Acetoacetyl-CoA  (cytosol_0)
   Genes: kb|g.735.peg.5819 or kb|g.735.peg.5819

3. (S)-3-Hydroxybutanoyl-CoA hydro-lyase, EC 4.2.1.17
   (S)-3-Hydroxybutyryl-CoA ⇌ Crotonyl-CoA + H2O  (cytosol_0)
   Genes: kb|g.735.peg.1992 or kb|g.735.peg.6518

Subsystem: Fatty Acid Degradation